VYCS01-draft (chinnyy/Gapseq_sponge_MAGs): L-ascorbate biosynthesis IV (animals, D-glucuronate pathway)
Organism: an organism or community that the file does not name
5 reactions and 1 gene.

1. D-Glucono-1,5-lactone lactonohydrolase (rxn01107_c0), EC 3.1.1.17, 3.1.1.18
   H2O + Gluconolactone => H+ + GLCN  (cytosol)
   Genes: contig_1_441143_443317

2. L-Arabinono-1,5-lactone lactonohydrolase (rxn01829_c0), EC 3.1.1.17, 3.1.1.18
   H2O + L-Arabinono-1,5-lactone => H+ + L-Arabinonate  (cytosol)
   Genes: contig_1_441143_443317

3. L-Gulono-1,4-lactone lactonohydrolase (rxn02100_c0), EC 3.1.1.17, 3.1.1.18
   H2O + L-Gulonolactone <=> H+ + Gulonate  (cytosol)
   Genes: contig_1_441143_443317

4. epsilon-Caprolactone lactonohydrolase (rxn02663_c0), EC 3.1.1.17, 3.1.1.18
   H2O + 2-Oxepanone => H+ + 6-Hydroxyhexanoate  (cytosol)
   Genes: contig_1_441143_443317

5. L-Dehydroascorbate lactonohydrolase (rxn03275_c0), EC 3.1.1.17, 3.1.1.18
   H2O + Dehydroascorbate => 2,3-Dioxo-L-gulonate  (cytosol)
   Genes: contig_1_441143_443317